# C5-Branched dibasic acid metabolism - Brachyspira pilosicoli P43/6/78
KEGG pathway bpip00660
Organism: Brachyspira pilosicoli P43/6/78 (Prokaryotes > Bacteria > Spirochaetota > Brachyspira)
The steps and any description are KEGG's general ones. This genome's genes are matched to them by orthology.
Only part of this genome's gene assignments is listed here.
Class: Metabolism > Carbohydrate metabolism

Isoleucine biosynthesis, pyruvate => 2-oxobutanoate (module M00535, partly present):
Step 1: Pyruvate => (R)-2-Methylmalate. Reaction R07399.
Step 2: (R)-2-Methylmalate <=> 2-Methylmaleate. (R)-2-Methylmalate <=> 2-Methylmaleate + H2O (R03896, EC 4.2.1.35). Catalysed by 3-isopropylmalate/(R)-2-methylmalate dehydratase large subunit: BPP43_02145; 3-isopropylmalate/(R)-2-methylmalate dehydratase small subunit: BPP43_02150.
Step 3: 2-Methylmaleate <=> D-erythro-3-Methylmalate. 2-Methylmaleate + H2O <=> D-erythro-3-Methylmalate (R03898, EC 4.2.1.35). Catalysed by 3-isopropylmalate/(R)-2-methylmalate dehydratase large subunit: BPP43_02145; 3-isopropylmalate/(R)-2-methylmalate dehydratase small subunit: BPP43_02150.
Step 4: D-erythro-3-Methylmalate <=> 2-Oxobutanoate. 2-Oxobutanoate + CO2 + NADH + H+ <=> D-erythro-3-Methylmalate + NAD+ (R00994, EC 1.1.1.85). Catalysed by 3-isopropylmalate dehydrogenase: BPP43_02155.

Further reactions:
Pyruvate => (S)-2-Acetolactate. (S)-2-Acetolactate + CO2 <=> 2 Pyruvate (R00226, EC 2.2.1.6). Catalysed by acetolactate synthase I/II/III large subunit: BPP43_02125, BPP43_08440; acetolactate synthase I/III small subunit: BPP43_02130.
